One subsystem of 2775506928_genes (wtscott31/megasphaera-mjr8396c-gem), a genome-scale metabolic model of an organism or community that the file does not name: 7 reactions and 2 genes.

1. 4-hydroxybutanoyl-CoA hydro-lyase, EC 4.2.1.120
   4-Hydroxybutyryl-CoA → H2O + 3-Butenoyl-CoA  (cytosol)
   Genes: 2776381472

2. acyl-CoA oxidase (octadecanoyl-CoA), peroxisomal, EC 1.3.3.6
   H+ + O2 + strcoa → H2O2 + (2E)-Octadecenoyl-CoA  (cytosol)
   Genes: 2776382577

3. acyl-CoA oxidase (hexadecanoyl-CoA), peroxisomal, EC 1.3.3.6
   O2 + Palmitoyl-CoA → H2O2 + (2E)-Hexadecenoyl-CoA  (cytosol)
   Genes: 2776382577

4. acyl-CoA oxidase, EC 1.3.3.6
   O2 + Myristoyl-CoA → H2O2 + (2E)-Tetradecenoyl-CoA  (cytosol)
   Genes: 2776382577

5. acyl-CoA oxidase (dodecanoyl-CoA), peroxisomal, EC 1.3.3.6
   O2 + Lauroyl-CoA → H2O2 + (2E)-Dodecenoyl-CoA  (cytosol)
   Genes: 2776382577

6. acyl-CoA oxidase (decanoyl-CoA), peroxisomal, EC 1.3.3.6
   O2 + Decanoyl-CoA → H2O2 + (2E)-Decenoyl-CoA  (cytosol)
   Genes: 2776382577

7. 4-hydroxybutanoyl-CoA dehydratase, EC 4.2.1.120
   4-Hydroxybutyryl-CoA → H2O + Crotonyl-CoA  (cytosol)
   Genes: 2776381472

Subsystem: crotonyl-CoA/ethylmalonyl-CoA/hydroxybutyryl-CoA cycle (engineered)